Pathway: Biosynthesis of amino acids - Helicobacter pylori ELS37
KEGG pathway hpe01230
Organism: Helicobacter pylori ELS37 (Prokaryotes > Bacteria > Campylobacterota > Helicobacter)
Derived from the reference map by orthology, which does not show that the pathway is active here.
Class: Pathway map

Shikimate pathway, phosphoenolpyruvate + erythrose-4P => chorismate (module M00022, complete in this genome):
(1) Phosphoenolpyruvate + D-Erythrose 4-phosphate => 2-Dehydro-3-deoxy-D-arabino-heptonate 7-phosphate. Phosphoenolpyruvate + D-Erythrose 4-phosphate + H2O <=> 2-Dehydro-3-deoxy-D-arabino-heptonate 7-phosphate + Orthophosphate (R01826, EC 2.5.1.54). Catalysed by 3-deoxy-7-phosphoheptulonate synthase: HPELS_00680.
(2) 2-Dehydro-3-deoxy-D-arabino-heptonate 7-phosphate => 3-Dehydroquinate. 2-Dehydro-3-deoxy-D-arabino-heptonate 7-phosphate <=> 3-Dehydroquinate + Orthophosphate (R03083, EC 4.2.3.4). Catalysed by 3-dehydroquinate synthase: aroB (HPELS_05330).
(3) 3-Dehydroquinate => 3-Dehydroshikimate. 3-Dehydroquinate <=> 3-Dehydroshikimate + H2O (R03084, EC 4.2.1.10). Catalysed by 3-dehydroquinate dehydratase II: HPELS_04695.
(4) 3-Dehydroshikimate => Shikimate. Shikimate + NADP+ <=> 3-Dehydroshikimate + NADPH + H+ (R02413, EC 1.1.1.25). Catalysed by shikimate dehydrogenase: aroE (HPELS_06495).
(5) Shikimate => Shikimate 3-phosphate. ATP + Shikimate <=> ADP + Shikimate 3-phosphate (R02412, EC 2.7.1.71). Catalysed by shikimate kinase: aroK (HPELS_00800).
(6) Shikimate 3-phosphate => 5-O-(1-Carboxyvinyl)-3-phosphoshikimate. Phosphoenolpyruvate + Shikimate 3-phosphate <=> Orthophosphate + 5-O-(1-Carboxyvinyl)-3-phosphoshikimate (R03460, EC 2.5.1.19). Catalysed by 3-phosphoshikimate 1-carboxyvinyltransferase: HPELS_01430.
(7) 5-O-(1-Carboxyvinyl)-3-phosphoshikimate => Chorismate. 5-O-(1-Carboxyvinyl)-3-phosphoshikimate <=> Chorismate + Orthophosphate (R01714, EC 4.2.3.5). Catalysed by chorismate synthase: HPELS_03215.

Tryptophan biosynthesis, chorismate => tryptophan (module M00023, complete in this genome):
(1) Chorismate => Anthranilate. Chorismate + Ammonia <=> Anthranilate + Pyruvate + H2O (R00985, EC 4.1.3.27). Catalysed by anthranilate synthase component I: HPELS_06660; anthranilate synthase component II: HPELS_06655. Alternatively: Chorismate + L-Glutamine <=> Anthranilate + Pyruvate + L-Glutamate (R00986, EC 4.1.3.27). Catalysed by anthranilate synthase component I: HPELS_06660; anthranilate synthase component II: HPELS_06655.
(2) Anthranilate => N-(5-Phospho-D-ribosyl)anthranilate. N-(5-Phospho-D-ribosyl)anthranilate + Diphosphate <=> Anthranilate + 5-Phospho-alpha-D-ribose 1-diphosphate (R01073, EC 2.4.2.18). Catalysed by anthranilate phosphoribosyltransferase: trpD (HPELS_06650).
(3) N-(5-Phospho-D-ribosyl)anthranilate <=> 1-(2-Carboxyphenylamino)-1-deoxy-D-ribulose 5-phosphate (R03509, EC 5.3.1.24). Catalysed by indole-3-glycerol phosphate synthase / phosphoribosylanthranilate isomerase: HPELS_06645.
(4) 1-(2-Carboxyphenylamino)-1-deoxy-D-ribulose 5-phosphate => Indoleglycerol phosphate. 1-(2-Carboxyphenylamino)-1-deoxy-D-ribulose 5-phosphate <=> Indoleglycerol phosphate + CO2 + H2O (R03508, EC 4.1.1.48). Catalysed by indole-3-glycerol phosphate synthase: HPELS_05365; indole-3-glycerol phosphate synthase / phosphoribosylanthranilate isomerase: HPELS_06645.
(5) Indoleglycerol phosphate => L-Tryptophan. L-Serine + Indoleglycerol phosphate <=> L-Tryptophan + D-Glyceraldehyde 3-phosphate + H2O (R02722, EC 4.2.1.20). Catalysed by tryptophan synthase alpha chain: trpA (HPELS_06635); tryptophan synthase beta chain: HPELS_06640.

Threonine biosynthesis, aspartate => homoserine => threonine (module M00018, complete in this genome):
(1) L-Aspartate => 4-Phospho-L-aspartate. ATP + L-Aspartate <=> ADP + 4-Phospho-L-aspartate (R00480, EC 2.7.2.4). Catalysed by aspartate kinase: HPELS_06375.
(2) 4-Phospho-L-aspartate => L-Aspartate 4-semialdehyde. L-Aspartate 4-semialdehyde + Orthophosphate + NADP+ <=> 4-Phospho-L-aspartate + NADPH + H+ (R02291, EC 1.2.1.11). Catalysed by aspartate-semialdehyde dehydrogenase: HPELS_06180.
(3) L-Aspartate 4-semialdehyde => L-Homoserine. L-Homoserine + NAD+ <=> L-Aspartate 4-semialdehyde + NADH + H+ (R01773, EC 1.1.1.3). Catalysed by homoserine dehydrogenase: HPELS_02405. Alternatively: L-Homoserine + NADP+ <=> L-Aspartate 4-semialdehyde + NADPH + H+ (R01775, EC 1.1.1.3). Catalysed by homoserine dehydrogenase: HPELS_02405.
(4) L-Homoserine => O-Phospho-L-homoserine. ATP + L-Homoserine <=> ADP + O-Phospho-L-homoserine (R01771, EC 2.7.1.39). Catalysed by homoserine kinase: HPELS_04765.
(5) O-Phospho-L-homoserine => L-Threonine. O-Phospho-L-homoserine + H2O <=> L-Threonine + Orthophosphate (R01466, EC 4.2.3.1). Catalysed by threonine synthase: HPELS_00510.

Pentose phosphate pathway, non-oxidative phase, fructose-6P => ribose-5P (module M00007, complete in this genome):
(1) D-Fructose 6-phosphate + D-Glyceraldehyde 3-phosphate <=> D-Erythrose 4-phosphate + D-Xylulose 5-phosphate (R01067, EC 2.2.1.1). Catalysed by transketolase: HPELS_04965.
(2) D-Erythrose 4-phosphate + D-Fructose 6-phosphate <=> Sedoheptulose 7-phosphate + D-Glyceraldehyde 3-phosphate. Sedoheptulose 7-phosphate + D-Glyceraldehyde 3-phosphate <=> D-Erythrose 4-phosphate + D-Fructose 6-phosphate (R08575, EC 2.2.1.2). Catalysed by transaldolase: HPELS_07705.
(3) Sedoheptulose 7-phosphate + D-Glyceraldehyde 3-phosphate <=> D-Ribose 5-phosphate + D-Xylulose 5-phosphate (R01641, EC 2.2.1.1). Catalysed by transketolase: HPELS_04965.
(4) D-Xylulose 5-phosphate <=> D-Ribulose 5-phosphate. D-Ribulose 5-phosphate <=> D-Xylulose 5-phosphate (R01529, EC 5.1.3.1). Catalysed by ribulose-phosphate 3-epimerase: HPELS_07985.
(5) D-Ribulose 5-phosphate <=> D-Ribose 5-phosphate. D-Ribose 5-phosphate <=> D-Ribulose 5-phosphate (R01056, EC 5.3.1.6). Catalysed by ribose 5-phosphate isomerase B: HPELS_03700.

Citrate cycle, first carbon oxidation, oxaloacetate => 2-oxoglutarate (module M00010, complete in this genome):
(1) Oxaloacetate + Acetyl-CoA => Citrate. Citrate + CoA <=> Acetyl-CoA + H2O + Oxaloacetate (R00351, EC 2.3.3.1). Catalysed by citrate synthase: gltA (HPELS_00120).
(2) Citrate => Isocitrate. Citrate <=> cis-Aconitate + H2O (R01325, EC 4.2.1.3). Catalysed by aconitate hydratase 2 / 2-methylisocitrate dehydratase: HPELS_02615. Then: Isocitrate <=> cis-Aconitate + H2O (R01900, EC 4.2.1.3). Catalysed by aconitate hydratase 2 / 2-methylisocitrate dehydratase: HPELS_02615. Alternatively: Citrate <=> Isocitrate (R01324, EC 4.2.1.3). Catalysed by aconitate hydratase 2 / 2-methylisocitrate dehydratase: HPELS_02615.
(3) Isocitrate => 2-Oxoglutarate. Isocitrate + NADP+ <=> Oxalosuccinate + NADPH + H+ (R01899, EC 1.1.1.42). Catalysed by isocitrate dehydrogenase: HPELS_00125. Then: Oxalosuccinate <=> 2-Oxoglutarate + CO2 (R00268, EC 1.1.1.42). Catalysed by isocitrate dehydrogenase: HPELS_00125. Alternatively: Isocitrate + NADP+ <=> 2-Oxoglutarate + CO2 + NADPH + H+ (R00267, EC 1.1.1.42). Catalysed by isocitrate dehydrogenase: HPELS_00125.

Cysteine biosynthesis, serine => cysteine (module M00021, complete in this genome):
(1) L-Serine => O-Acetyl-L-serine. L-Serine + Acetyl-CoA <=> O-Acetyl-L-serine + CoA (R00586, EC 2.3.1.30). Catalysed by serine O-acetyltransferase: HPELS_06295.
(2) O-Acetyl-L-serine + Hydrogen sulfide => L-Cysteine. O-Acetyl-L-serine + Hydrogen sulfide <=> L-Cysteine + Acetate (R00897, EC 2.5.1.47). Catalysed by cysteine synthase: HPELS_00565.

Lysine biosynthesis, succinyl-DAP pathway, aspartate => lysine (module M00016, partly present):
(1) L-Aspartate => 4-Phospho-L-aspartate. Reaction R00480 (HPELS_06375), as in step 1 of module M00018.
(2) 4-Phospho-L-aspartate => L-Aspartate 4-semialdehyde. Reaction R02291 (HPELS_06180), as in step 2 of module M00018.
(3) L-Aspartate 4-semialdehyde => (2S,4S)-4-Hydroxy-2,3,4,5-tetrahydrodipicolinate. L-Aspartate 4-semialdehyde + Pyruvate <=> (2S,4S)-4-Hydroxy-2,3,4,5-tetrahydrodipicolinate + H2O (R10147, EC 4.3.3.7). Catalysed by 4-hydroxy-tetrahydrodipicolinate synthase: HPELS_04575.
(4) (2S,4S)-4-Hydroxy-2,3,4,5-tetrahydrodipicolinate => 2,3,4,5-Tetrahydrodipicolinate. 2,3,4,5-Tetrahydrodipicolinate + NAD+ + H2O <=> (2S,4S)-4-Hydroxy-2,3,4,5-tetrahydrodipicolinate + NADH + H+ (R04198, EC 1.17.1.8). Catalysed by 4-hydroxy-tetrahydrodipicolinate reductase: HPELS_04070. Alternatively: 2,3,4,5-Tetrahydrodipicolinate + NADP+ + H2O <=> (2S,4S)-4-Hydroxy-2,3,4,5-tetrahydrodipicolinate + NADPH + H+ (R04199, EC 1.17.1.8). Catalysed by 4-hydroxy-tetrahydrodipicolinate reductase: HPELS_04070.
(5) 2,3,4,5-Tetrahydrodipicolinate => N-Succinyl-2-L-amino-6-oxoheptanedioate. Succinyl-CoA + 2,3,4,5-Tetrahydrodipicolinate + H2O <=> CoA + N-Succinyl-2-L-amino-6-oxoheptanedioate (R04365, EC 2.3.1.117). Catalysed by 2,3,4,5-tetrahydropyridine-2,6-dicarboxylate N-succinyltransferase: HPELS_03420.
(6) N-Succinyl-2-L-amino-6-oxoheptanedioate => N-Succinyl-LL-2,6-diaminoheptanedioate. Reaction R04475. No gene is listed for this step.
(7) N-Succinyl-LL-2,6-diaminoheptanedioate => LL-2,6-Diaminoheptanedioate. N-Succinyl-LL-2,6-diaminoheptanedioate + H2O <=> Succinate + LL-2,6-Diaminoheptanedioate (R02734, EC 3.5.1.18). Catalysed by succinyl-diaminopimelate desuccinylase: HPELS_05710.
(8) LL-2,6-Diaminoheptanedioate <=> meso-2,6-Diaminoheptanedioate (R02735, EC 5.1.1.7). Catalysed by diaminopimelate epimerase: dapF (HPELS_03740).
(9) meso-2,6-Diaminoheptanedioate => L-Lysine. meso-2,6-Diaminoheptanedioate <=> L-Lysine + CO2 (R00451, EC 4.1.1.20). Catalysed by diaminopimelate decarboxylase: HPELS_05290.

Valine/isoleucine biosynthesis, pyruvate => valine / 2-oxobutanoate => isoleucine (module M00019, partly present):
(1) Pyruvate => (S)-2-Acetolactate. Reaction R00226. No gene is listed for this step.
(2) (S)-2-Acetolactate <=> 3-Hydroxy-3-methyl-2-oxobutanoic acid (R05071, EC 1.1.1.86). Catalysed by ketol-acid reductoisomerase: HPELS_05095.
(3) 3-Hydroxy-3-methyl-2-oxobutanoic acid => (R)-2,3-Dihydroxy-3-methylbutanoate. (R)-2,3-Dihydroxy-3-methylbutanoate + NADP+ <=> 3-Hydroxy-3-methyl-2-oxobutanoic acid + NADPH + H+ (R04440, EC 1.1.1.86). Catalysed by ketol-acid reductoisomerase: HPELS_05095.
Alternative to steps 2-3: (S)-2-Acetolactate => (R)-2,3-Dihydroxy-3-methylbutanoate. (R)-2,3-Dihydroxy-3-methylbutanoate + NADP+ <=> (S)-2-Acetolactate + NADPH + H+ (R04439, EC 1.1.1.86). Catalysed by ketol-acid reductoisomerase: HPELS_05095.
(4) (R)-2,3-Dihydroxy-3-methylbutanoate => 3-Methyl-2-oxobutanoic acid. Reaction R04441. No gene is listed for this step.
(5) 3-Methyl-2-oxobutanoic acid <=> L-Valine. L-Valine + 2-Oxoglutarate <=> 3-Methyl-2-oxobutanoic acid + L-Glutamate (R01214, EC 2.6.1.42). Catalysed by branched-chain amino acid aminotransferase: HPELS_07565.
(6) New starting compound: 2-Oxobutanoate => (S)-2-Aceto-2-hydroxybutanoate. Reaction R08648. No gene is listed for this step.
(7) (S)-2-Aceto-2-hydroxybutanoate <=> (R)-3-Hydroxy-3-methyl-2-oxopentanoate (R05069, EC 1.1.1.86). Catalysed by ketol-acid reductoisomerase: HPELS_05095.
(8) (R)-3-Hydroxy-3-methyl-2-oxopentanoate => (R)-2,3-Dihydroxy-3-methylpentanoate. (R)-2,3-Dihydroxy-3-methylpentanoate + NADP+ <=> (R)-3-Hydroxy-3-methyl-2-oxopentanoate + NADPH + H+ (R05068, EC 1.1.1.86). Catalysed by ketol-acid reductoisomerase: HPELS_05095.
(9) (R)-2,3-Dihydroxy-3-methylpentanoate => (S)-3-Methyl-2-oxopentanoic acid. Reaction R05070. No gene is listed for this step.
(10) (S)-3-Methyl-2-oxopentanoic acid <=> L-Isoleucine. L-Isoleucine + 2-Oxoglutarate <=> (S)-3-Methyl-2-oxopentanoic acid + L-Glutamate (R02199, EC 2.6.1.42). Catalysed by branched-chain amino acid aminotransferase: HPELS_07565.

Glycolysis, core module involving three-carbon compounds (module M00002, partly present):
(1) Glycerone phosphate <=> D-Glyceraldehyde 3-phosphate. D-Glyceraldehyde 3-phosphate <=> Glycerone phosphate (R01015, EC 5.3.1.1). Catalysed by triosephosphate isomerase (TIM): tpiA (HPELS_05815).
(2) D-Glyceraldehyde 3-phosphate <=> 3-Phospho-D-glyceroyl phosphate. D-Glyceraldehyde 3-phosphate + Orthophosphate + NAD+ <=> 3-Phospho-D-glyceroyl phosphate + NADH + H+ (R01061, EC 1.2.1.12). Catalysed by glyceraldehyde 3-phosphate dehydrogenase (phosphorylating): HPELS_01900, HPELS_06985.
(3) 3-Phospho-D-glyceroyl phosphate <=> 3-Phospho-D-glycerate. ATP + 3-Phospho-D-glycerate <=> ADP + 3-Phospho-D-glyceroyl phosphate (R01512, EC 2.7.2.3). Catalysed by phosphoglycerate kinase: pgk (HPELS_06980).
(4) 3-Phospho-D-glycerate <=> 2-Phospho-D-glycerate. 2-Phospho-D-glycerate <=> 3-Phospho-D-glycerate (R01518, EC 5.4.2.12). Catalysed by 2,3-bisphosphoglycerate-independent phosphoglycerate mutase: HPELS_01630.
(5) 2-Phospho-D-glycerate <=> Phosphoenolpyruvate. 2-Phospho-D-glycerate <=> Phosphoenolpyruvate + H2O (R00658, EC 4.2.1.11). Catalysed by enolase 1/2/3: eno (HPELS_00785).
(6) Phosphoenolpyruvate => Pyruvate. Reaction R00200. No gene is listed for this step.

Tyrosine biosynthesis, chorismate => HPP => tyrosine (module M00025, partly present):
(1) Chorismate <=> Prephenate (R01715, EC 5.4.99.5). Catalysed by chorismate mutase: HPELS_05285.
(2) Prephenate => 3-(4-Hydroxyphenyl)pyruvate. Prephenate + NAD+ <=> 3-(4-Hydroxyphenyl)pyruvate + CO2 + NADH + H+ (R01728, EC 1.3.1.12). Catalysed by prephenate dehydrogenase: HPELS_07170.
(3) 3-(4-Hydroxyphenyl)pyruvate => L-Tyrosine. L-Tyrosine + 2-Oxoglutarate <=> 3-(4-Hydroxyphenyl)pyruvate + L-Glutamate (R00734, EC 2.6.1.1). Catalysed by aspartate aminotransferase: HPELS_03175.

Serine biosynthesis, glycerate-3P => serine (module M00020, partly present):
(1) 3-Phospho-D-glycerate <=> 3-Phosphonooxypyruvate. 3-Phospho-D-glycerate + NAD+ <=> 3-Phosphonooxypyruvate + NADH + H+ (R01513, EC 1.1.1.95). Catalysed by D-3-phosphoglycerate dehydrogenase / 2-oxoglutarate reductase: HPELS_01410.
(2) 3-Phosphonooxypyruvate <=> O-Phospho-L-serine. Reaction R04173. No gene is listed for this step.
(3) O-Phospho-L-serine => L-Serine. O-Phospho-L-serine + H2O <=> L-Serine + Orthophosphate (R00582, EC 3.1.3.3). Catalysed by phosphoserine phosphatase: HPELS_03275.

Further reactions:
L-Cystathionine => L-Homocysteine. L-Cystathionine + H2O <=> L-Homocysteine + Ammonia + Pyruvate (R01286, EC 4.4.1.13). Catalysed by cysteine-S-conjugate beta-lyase: HPELS_00560.
L-Methionine => S-Adenosyl-L-methionine. Orthophosphate + Diphosphate + S-Adenosyl-L-methionine <=> ATP + L-Methionine + H2O (R00177, EC 2.5.1.6). Catalysed by S-adenosylmethionine synthetase: HPELS_05800.
S-Ribosyl-L-homocysteine => L-Homocysteine. S-Ribosyl-L-homocysteine <=> (S)-4,5-Dihydroxypentane-2,3-dione + L-Homocysteine (R01291, EC 4.4.1.21). Catalysed by S-ribosylhomocysteine lyase: HPELS_00555.
L-Arginine => L-Ornithine + Urea. L-Arginine + H2O <=> L-Ornithine + Urea (R00551, EC 3.5.3.1). Catalysed by arginase: HPELS_07920.
D-Fructose 1,6-bisphosphate <=> D-Glyceraldehyde 3-phosphate. D-Fructose 1,6-bisphosphate <=> Glycerone phosphate + D-Glyceraldehyde 3-phosphate (R01068, EC 4.1.2.13). Catalysed by fructose-bisphosphate aldolase, class II: HPELS_00890.
(S)-1-Pyrroline-5-carboxylate => L-Proline. L-Proline + NADP+ <=> (S)-1-Pyrroline-5-carboxylate + NADPH + H+ (R01251, EC 1.5.1.2). Catalysed by pyrroline-5-carboxylate reductase: HPELS_06005.
Phenylpyruvate => L-Phenylalanine. L-Phenylalanine + 2-Oxoglutarate <=> Phenylpyruvate + L-Glutamate (R00694, EC 2.6.1.1). Catalysed by aspartate aminotransferase: HPELS_03175.
D-Ribose 5-phosphate => 5-Phospho-alpha-D-ribose 1-diphosphate. ATP + D-Ribose 5-phosphate <=> AMP + 5-Phospho-alpha-D-ribose 1-diphosphate (R01049, EC 2.7.6.1). Catalysed by ribose-phosphate pyrophosphokinase: HPELS_02820.
L-Aspartate <=> Oxaloacetate. L-Aspartate + 2-Oxoglutarate <=> Oxaloacetate + L-Glutamate (R00355, EC 2.6.1.1). Catalysed by aspartate aminotransferase: HPELS_03175.
L-Glutamate => L-Glutamine. ATP + L-Glutamate + Ammonia <=> ADP + Orthophosphate + L-Glutamine (R00253, EC 6.3.1.2). Catalysed by glutamine synthetase: HPELS_03920.
Glycine <=> L-Serine. 5,10-Methylenetetrahydrofolate + Glycine + H2O <=> Tetrahydrofolate + L-Serine (R00945, EC 2.1.2.1). Catalysed by glycine hydroxymethyltransferase: HPELS_05860.
L-Serine => Pyruvate. L-Serine <=> Pyruvate + Ammonia (R00220, EC 4.3.1.17). Catalysed by L-serine dehydratase: HPELS_00670.
(S)-1-Pyrroline-5-carboxylate => L-Proline. L-Proline + NAD+ <=> (S)-1-Pyrroline-5-carboxylate + NADH + H+ (R01248, EC 1.5.1.2). Catalysed by pyrroline-5-carboxylate reductase: HPELS_06005.
O-Phospho-L-serine => L-Cysteine. O-Phospho-L-serine + Hydrogen sulfide <=> L-Cysteine + Orthophosphate (R07274, EC 2.5.1.47). Catalysed by cysteine synthase: HPELS_00565.
L-Leucine <=> 4-Methyl-2-oxopentanoate. L-Leucine + 2-Oxoglutarate <=> 4-Methyl-2-oxopentanoate + L-Glutamate (R01090, EC 2.6.1.42). Catalysed by branched-chain amino acid aminotransferase: HPELS_07565.

Modules complete in this genome:
Cysteine biosynthesis, serine => cysteine (M00021)
Shikimate pathway, phosphoenolpyruvate + erythrose-4P => chorismate (M00022)
Tryptophan biosynthesis, chorismate => tryptophan (M00023)
Citrate cycle, first carbon oxidation, oxaloacetate => 2-oxoglutarate (M00010)
PRPP biosynthesis, ribose-5P => PRPP (M00005)
Pentose phosphate pathway, non-oxidative phase, fructose-6P => ribose-5P (M00007)
Threonine biosynthesis, aspartate => homoserine => threonine (M00018)
